One subsystem of iIS312_Trypomastigote (SBRG/bigg_models_data), a genome-scale metabolic model of an organism or community that the file does not name: 8 reactions and 8 genes.

1. C-14 sterol reductase
   4 4 dimethylcholesta 8 14 24 trienol + H + Nicotinamide adenine dinucleotide phosphate reduced => 4 4 dimethylzymosterol + NADP+  (endoplasmic_Reticulum)
   Genes: TCDM_06655

2. C-s24 sterol reductase, endoplamic reticular, EC 1.3.1.71
   Ergosta 5 7 22 24 28 tetraen 3beta ol + H + Nicotinamide adenine dinucleotide phosphate reduced => Ergosterol + NADP+  (endoplasmic_Reticulum)
   Genes: TCDM_04950 Closed in the default model.

3. Hydroxymethylglutaryl CoA reductase
   2 H+ + Hydroxymethylglutaryl CoA + 2 NADPH => CoA + R Mevalonate + 2 NADP+  (glycosome)
   Genes: TCDM_02105 Closed in the default model.

4. mevalonate kinase
   ATP C10H12N5O13P3 + R Mevalonate => R 5 Phosphomevalonate + ADP C10H12N5O10P2 + H+  (glycosome)
   Genes: TCDM_05528 Closed in the default model.

5. phosphomevalonate kinase, EC 2.7.4.2
   R 5 Phosphomevalonate + ATP C10H12N5O13P3 => R 5 Diphosphomevalonate + ADP C10H12N5O10P2  (glycosome)
   Genes: TCDM_03152

6. diphosphomevalonate decarboxylase, EC 4.1.1.33
   R 5 Diphosphomevalonate + ATP C10H12N5O13P3 => ADP C10H12N5O10P2 + CO2 + Isopentenyl diphosphate + Phosphate  (glycosome)
   Genes: TCDM_09463

7. isopentenyl-diphosphate D-isomerase
   Isopentenyl diphosphate => Dimethylallyl diphosphate  (glycosome)
   Genes: TCDM_01649 Closed in the default model.

8. lanosterol synthase, EC 5.4.99.7
   S Squalene 2 3 epoxide => Lanosterol  (endoplasmic_Reticulum)
   Genes: TCDM_01843

Subsystem: *Steroid Biosynthesis